Pathway: Starch and sucrose metabolism - Sphingopyxis sp. EG6
KEGG pathway speg00500
Organism: Sphingopyxis sp. EG6 (Prokaryotes > Bacteria > Alphaproteobacteria > Sphingopyxis)
Genes are placed on KEGG's reference pathway by orthology. The organism may not use every step.
Class: Metabolism > Carbohydrate metabolism

Reactions
  D-Glucose 1-phosphate => UDP-glucose. UTP + D-Glucose 1-phosphate <=> Diphosphate + UDP-glucose (R00289, EC 2.7.7.9). Catalysed by UTP--glucose-1-phosphate uridylyltransferase: SPYCW_0445.
  D-Glucose => D-Glucose 6-phosphate. ATP + D-Glucose <=> ADP + D-Glucose 6-phosphate (R00299, EC 2.7.1.2). Catalysed by glucokinase: SPYCW_0264.
  alpha,alpha-Trehalose => D-Glucose + beta-D-Glucose 1-phosphate. alpha,alpha-Trehalose + Orthophosphate <=> D-Glucose + beta-D-Glucose 1-phosphate (R02727, EC 2.4.1.64). Catalysed by alpha,alpha-trehalose phosphorylase: SPYCW_0261.
  beta-D-Glucose 1-phosphate <=> D-Glucose 6-phosphate (R11310, EC 5.4.2.6). Catalysed by beta-phosphoglucomutase: SPYCW_0261.
  D-Glucose 6-phosphate <=> D-Fructose 6-phosphate (R00771, EC 5.3.1.9). Catalysed by glucose-6-phosphate isomerase: pgi (SPYCW_1794).
  D-Fructose => D-Fructose 6-phosphate. ATP + D-Fructose <=> ADP + D-Fructose 6-phosphate (R00760, EC 2.7.1.4). Catalysed by fructokinase: SPYCW_0230.

Compounds on the reference map, across all species
UDP-glucose; D-Glucose; D-Fructose 6-phosphate; Sucrose; D-Glucose 6-phosphate; D-Fructose; D-Glucose 1-phosphate; Cellobiose; Maltose; Isomaltose; Starch; Dextran; GDP-glucose; ADP-glucose; CDP-glucose; beta-D-Glucose 1-phosphate; alpha,alpha'-Trehalose 6-phosphate; Amylose; Dextrin; Cellulose; beta-D-Glucoside; 1,3-beta-D-Glucan; Cyclomaltodextrin; alpha,alpha-Trehalose; alpha-D-Glucose 1,6-bisphosphate; Levanbiose; Cellodextrin; Maltodextrin; Sucrose 6'-phosphate; Maltose 6'-phosphate; (2,1-beta-D-Fructosyl)n; 6-Phospho-beta-D-glucosyl-(1,4)-D-glucose; 3-Ketosucrose; Levan; 1-alpha-D-[(1->4)-alpha-D-Glucosyl](n-1)-alpha-D-glucopyranoside; Sucrose 6-phosphate; alpha-Maltose 1-phosphate

Related pathways
  Glycolysis / Gluconeogenesis; Mycolic acid biosynthesis; Amino sugar and nucleotide sugar metabolism
